One subsystem of AGORA2 Escherichia coli O157 H7 str TW14588, a genome-scale metabolic model of Escherichia coli O157 H7 str TW14588, version 2.01: 30 reactions and 22 genes.

1. 3-deoxy-D-manno-octulosonic-acid 8-phosphate synthease, reversible, EC 2.5.1.55
   D-Arabinose 5-phosphate + H2O + Phosphoenolpyruvate <=> 3-Deoxy-D-manno-octulosonate 8-phosphate + phosphate  (cytosol)
   Genes: ESCCO14588_RS02795

2. 3-deoxy-manno-octulosonate-8-phosphatase, EC 3.1.3.45
   H2O + 3-Deoxy-D-manno-octulosonate 8-phosphate => 3-Deoxy-D-manno-2-octulosonate + phosphate  (cytosol)
   Genes: ESCCO14588_RS14200

3. 3-deoxy-manno-octulosonate cytidylyltransferase, EC 2.7.7.38
   CTP + 3-Deoxy-D-manno-2-octulosonate => CMP-3-deoxy-D-manno-octulosonate + Diphosphate  (cytosol)
   Genes: ESCCO14588_RS25615

4. 3-deoxy-D-manno-octulosonic acid transferase, EC 2.4.99.13
   CMP-3-deoxy-D-manno-octulosonate + KDO-lipid IV(A) <=> CMP + H+ + KDO(2)-lipid IV(A)  (cytosol)

5. Endotoxin Synthesis (lauroyl transferase), EC 2.3.1.-
   Dodecanoyl-ACP (n-C12:0ACP) + KDO(2)-lipid IV(A) => acyl carrier protein + KDO(2)-lipid IV(A) with laurate  (cytosol)
   Genes: ESCCO14588_RS00215 or ESCCO14588_RS01510 or ESCCO14588_RS10185 or ESCCO14588_RS06710

6. Endotoxin Synthesis (myristoyl transferase), EC 2.3.1.-
   KDO(2)-lipid IV(A) with laurate + Myristoyl-ACP (n-C14:0ACP) => acyl carrier protein + KDO(2)-lipid (A)  (cytosol)

7. heptosyltransferase I (LPS core synthesis), EC 2.4.1.-
   ADP-L-glycero-D-manno-heptose + KDO(2)-lipid (A) => ADP + H+ + heptosyl-kdo2-lipidA  (cytosol)
   Genes: ESCCO14588_RS16330

8. heptosyltransferase II (LPS core synthesis), EC 2.4.1.-
   ADP-L-glycero-D-manno-heptose + heptosyl-kdo2-lipidA => ADP + H+ + heptosyl-heptosyl-kdo2-lipidA  (cytosol)
   Genes: ESCCO14588_RS16325

9. LPS heptose kinase I (LPS core synthesis), EC 2.7.1.166
   ATP + heptosyl-heptosyl-kdo2-lipidA => ADP + H+ + phospho-heptosyl-heptosyl-kdo2-lipidA  (cytosol)
   Genes: ESCCO14588_RS16360

10. heptosyltransferase III (LPS core synthesis), EC 2.4.1.-
   ADP-L-glycero-D-manno-heptose + phospho-heptosyl-heptosyl-kdo2-lipidA => ADP + H+ + heptosyl-phospho-heptosyl-heptosyl-kdo2-lipidA  (cytosol)
   Genes: ESCCO14588_RS16370

11. LPS heptose kinase II (LPS core synthesis), EC 2.7.1.167
   ATP + heptosyl-phospho-heptosyl-heptosyl-kdo2-lipidA => ADP + H+ + phospho-heptosyl-phospho-heptosyl-heptosyl-kdo2-lipidA  (cytosol)
   Genes: ESCCO14588_RS16350

12. 3-deoxy-D-manno-octulosonic acid transferase III (LPS core biosynthesis), EC 2.4.99.12
   CMP-3-deoxy-D-manno-octulosonate + phospho-heptosyl-phospho-heptosyl-heptosyl-kdo2-lipidA => CMP + H+ + kdo-phospho-heptosyl-phospho-heptosyl-heptosyl-kdo2-lipidA  (cytosol)

13. rhamnosyltransferase I (LPS core biosynthesis), EC 2.4.1.-
   dTDP-L-rhamnose + kdo-phospho-heptosyl-phospho-heptosyl-heptosyl-kdo2-lipidA => dTDP + H+ + inner core oligosaccharide lipid A (E coli)  (cytosol)

14. glucosyltransferase I (LPS core synthesis), EC 2.4.1.-
   inner core oligosaccharide lipid A (E coli) + UDPglucose => glucosyl-inner core oligosaccharide lipid A + H+ + UDP  (cytosol)
   Genes: ESCCO14588_RS16365

15. galactosyltransferase I (LPS core synthesis), EC 2.4.1.-
   glucosyl-inner core oligosaccharide lipid A + UDPglucose => galactosyl-glucosyl-inner core oligosaccharide lipid A + H+ + UDP  (cytosol)

16. glucosyltransferase II (LPS core synthesis), EC 2.4.1.-
   galactosyl-glucosyl-inner core oligosaccharide lipid A + UDPglucose => glucosyl-galactosyl-glucosyl-inner core oligosaccharide lipid A + H+ + UDP  (cytosol)
   Genes: ESCCO14588_RS16355

17. glucosyltransferase III (LPS core synthesis), EC 2.4.1.-
   glucosyl-galactosyl-glucosyl-inner core oligosaccharide lipid A + UDPglucose => glucosyl-glucosyl-galactosyl-glucosyl-inner core oligosaccharide lipid A + H+ + UDP  (cytosol)

18. heptosyltransferase IV (LPS core synthesis), EC 2.4.1.56
   ADP-L-glycero-D-manno-heptose + glucosyl-glucosyl-galactosyl-glucosyl-inner core oligosaccharide lipid A => ADP + core oligosaccharide lipid A + H+  (cytosol)
   Genes: ESCCO14588_RS16340

19. 3-deoxy-D-manno-octulosonic acid transferase, EC 2.4.99.12
   CMP-3-deoxy-D-manno-octulosonate + 2,3,23-Tetrakis(beta-hydroxymyristoyl)-D-glucosaminyl-1,6-beta-D-glucosamine 1,4-bisphosphate => CMP + H+ + KDO-lipid IV(A)  (cytosol)

20. sedoheptulose 7-phosphate isomerase (reversible), EC 5.3.1.-
   Sedoheptulose 7-phosphate <=> D-Glycero-D-manno-heptose 7-phosphate  (cytosol)

21. D-glycero-D-manno-heptose 7-phosphate kinase, EC 2.7.1.167, 2.7.7.70
   ATP + D-Glycero-D-manno-heptose 7-phosphate => ADP + D-Glycero-D-manno-heptose 1,7-bisphosphate + H+  (cytosol)

22. D-glycero-D-manno-heptose 1,7-bisphosphate phosphatase, EC 3.1.3.82, 3.1.3.83
   D-Glycero-D-manno-heptose 1,7-bisphosphate + H2O => D-Glycero-D-manno-heptose 1-phosphate + phosphate  (cytosol)
   Genes: ESCCO14588_RS21425

23. D-glycero-D-manno-hepose 1-phosphate adenyltransferase, EC 2.7.1.167, 2.7.7.70
   ATP + D-Glycero-D-manno-heptose 1-phosphate + H+ => ADP-D-glycero-D-manno-heptose + Diphosphate  (cytosol)

24. ADP-D-glycero-D-manno-heptose epimerase, EC 5.1.3.20
   ADP-D-glycero-D-manno-heptose => ADP-L-glycero-D-manno-heptose  (cytosol)
   Genes: ESCCO14588_RS16320

25. dTDP-4-dehydrorhamnose reductase, reversible, EC 1.1.1.133
   dTDP-4-dehydro-6-deoxy-L-mannose(2-) + H+ + NADPH <=> dTDP-L-rhamnose + NADP+  (cytosol)

26. UDP-3-O-acetylglucosamine deacetylase, EC 3.5.1.108
   H2O + UDP-3-O-(3-hydroxytetradecanoyl)-N-acetylglucosamine => Acetate + UDP-3-O-(3-hydroxytetradecanoyl)-D-glucosamine  (cytosol)
   Genes: ESCCO14588_RS20925

27. UDP-3-O-(3-hydroxymyristoyl)glucosamine acyltransferase, EC 2.3.1.191
   (R)-3-Hydroxytetradecanoyl-[acyl-carrier protein] + UDP-3-O-(3-hydroxytetradecanoyl)-D-glucosamine => acyl carrier protein + H+ + UDP-2,3-bis(3-hydroxytetradecanoyl)glucosamine  (cytosol)
   Genes: ESCCO14588_RS21315

28. Lipid A disaccaride synthase, EC 2.4.1.182
   2,3-Bis(3-hydroxytetradecanoyl)-beta-D-glucosaminyl 1-phosphate + UDP-2,3-bis(3-hydroxytetradecanoyl)glucosamine => H+ + Lipid A Disaccharide + UDP  (cytosol)
   Genes: ESCCO14588_RS21330

29. Tetraacyldisaccharide 4kinase, EC 2.7.1.130
   ATP + Lipid A Disaccharide => ADP + H+ + 2,3,23-Tetrakis(beta-hydroxymyristoyl)-D-glucosaminyl-1,6-beta-D-glucosamine 1,4-bisphosphate  (cytosol)
   Genes: ESCCO14588_RS25600

30. UDP-sugar hydrolase, EC 3.6.1.45
   H2O + UDP-2,3-bis(3-hydroxytetradecanoyl)glucosamine => 2 H+ + 2,3-Bis(3-hydroxytetradecanoyl)-beta-D-glucosaminyl 1-phosphate + UMP  (cytosol)
   Genes: ESCCO14588_RS23475

Subsystem: Lipopolysaccharide biosynthesis